AGORA2 Escherichia coli O104 H4 str GOS2: O-glycan degradation
Organism: Escherichia coli O104 H4 str GOS2
5 reactions and 3 genes.

- CMP-N-acetyl-beta-neuraminate(2-) + ganglioside GM1 ⇌ CMP + GD1b + H+ in the cytosol. GD1b synthase, encoded by WP_000347235.1 or IQC_RS0111565.
- N-Acetyl-D-galactosaminyl-1,4-beta-N-acetylneuraminyl-2,3-alpha-D- galactosyl-1,4-beta-D-glucosylceramide + CMP-N-acetyl-beta-neuraminate(2-) ⇌ CMP + GD2 + H+ in the cytosol. GD2 synthase, encoded by IQC_RS0111565 or WP_000347235.1.
- CMP-N-acetyl-beta-neuraminate(2-) + GT1a ⇌ CMP + GQ1 + H+ in the cytosol. GQ1 synthase, encoded by IQC_RS0111565 or WP_000347235.1.
- CMP-N-acetyl-beta-neuraminate(2-) + N-acetylneuraminosyl-D-galactosyl-N-acetyl-D-galactosaminyl-(N-acetylneuraminosyl)-D-galactosyl-D-glucosylceramide dianion ⇌ CMP + GT1b + H+ in the cytosol. GT1b synthase, encoded by WP_000347235.1 or IQC_RS0111565.
- GT1b + H2O → N-acetylneuraminate + GD1b in the cytosol. Sialidase, Cytosol (Neu2), encoded by WP_000871517.1.